Transport, Inner Membrane in an organism or community that the file does not name (part 1 of 2)
Subsystem of SRR9220252.asm1 (Gibbons-Lab/2021_microbiome_course_data), a genome-scale metabolic model of an organism or community that the file does not name. It holds 198 reactions and 98 genes.
The model file names no subsystems; reactions are grouped by the subsystem or pathway that their identifiers have in BiGG, VMH, KEGG or MetaCyc, so a group may be only a fragment of its pathway.

reaction | equation | compartment | EC | gene rule | PMID
1,2 diacylglycerol transport via flipping (periplasm to cytoplasm, n-C14:0) | 1,2-Diacyl-sn-glycerol (ditetradecanoyl, n-C14:0) [periplasm] -> 1,2-Diacyl-sn-glycerol (ditetradecanoyl, n-C14:0) [cytosol] | several | - | - | -
1,2 diacylglycerol transport via flipping (periplasm to cytoplasm, n-C14:1) | 1,2-Diacyl-sn-glycerol (ditetradec-7-enoyl, n-C14:1) [periplasm] -> 1,2-Diacyl-sn-glycerol (ditetradec-7-enoyl, n-C14:1) [cytosol] | several | - | - | -
1,2 diacylglycerol transport via flipping (periplasm to cytoplasm, n-C16:0) | 1,2-Diacyl-sn-glycerol (dihexadecanoyl, n-C16:0) [periplasm] -> 1,2-Diacyl-sn-glycerol (dihexadecanoyl, n-C16:0) [cytosol] | several | - | - | -
1,2 diacylglycerol transport via flipping (periplasm to cytoplasm, n-C16:1) | 1,2-Diacyl-sn-glycerol (dihexadec-9-enoyl, n-C16:1) [periplasm] -> 1,2-Diacyl-sn-glycerol (dihexadec-9-enoyl, n-C16:1) [cytosol] | several | - | - | -
1,2 diacylglycerol transport via flipping (periplasm to cytoplasm, n-C18:0) | 1,2-Diacyl-sn-glycerol (dioctadecanoyl, n-C18:0) [periplasm] -> 1,2-Diacyl-sn-glycerol (dioctadecanoyl, n-C18:0) [cytosol] | several | - | - | -
1,2 diacylglycerol transport via flipping (periplasm to cytoplasm, n-C18:1) | 1,2-Diacyl-sn-glycerol (dioctadec-11-enoyl, n-C18:1) [periplasm] -> 1,2-Diacyl-sn-glycerol (dioctadec-11-enoyl, n-C18:1) [cytosol] | several | - | - | -
2 5 diketo D gluconate transport via proton symport  reversible  periplasm | 2,5-diketo-D-gluconate [periplasm] + H+ [periplasm] -> 2,5-diketo-D-gluconate [cytosol] + H+ [cytosol] | several | - | - | -
2-Acyl-sn-glycero-3-phosphoethanolamine (n-C12:0) transporter via facilitated diffusion (periplasm) | 2-Acyl-sn-glycero-3-phosphoethanolamine (n-C12:0) [periplasm] -> 2-Acyl-sn-glycero-3-phosphoethanolamine (n-C12:0) [cytosol] | several | - | - | -
2-Acyl-sn-glycero-3-phosphoethanolamine (n-C14:0) transporter via facilitated diffusion (periplasm) | 2-Acyl-sn-glycero-3-phosphoethanolamine (n-C14:0) [periplasm] -> 2-Acyl-sn-glycero-3-phosphoethanolamine (n-C14:0) [cytosol] | several | - | - | -
2-Acyl-sn-glycero-3-phosphoethanolamine (n-C14:1) transporter via facilitated diffusion (periplasm) | 2-Acyl-sn-glycero-3-phosphoethanolamine (n-C14:1) [periplasm] -> 2-Acyl-sn-glycero-3-phosphoethanolamine (n-C14:1) [cytosol] | several | - | - | -
2-Acyl-sn-glycero-3-phosphoethanolamine (n-C16:0) transporter via facilitated diffusion (periplasm) | 2-Acyl-sn-glycero-3-phosphoethanolamine (n-C16:0) [periplasm] -> 2-Acyl-sn-glycero-3-phosphoethanolamine (n-C16:0) [cytosol] | several | - | - | -
2-Acyl-sn-glycero-3-phosphoethanolamine (n-C16:1) transporter via facilitated diffusion (periplasm) | 2-Acyl-sn-glycero-3-phosphoethanolamine (n-C16:1) [periplasm] -> 2-Acyl-sn-glycero-3-phosphoethanolamine (n-C16:1) [cytosol] | several | - | - | -
2-Acyl-sn-glycero-3-phosphoethanolamine (n-C18:0) transporter via facilitated diffusion (periplasm) | 2-Acyl-sn-glycero-3-phosphoethanolamine (n-C18:0) [periplasm] -> 2-Acyl-sn-glycero-3-phosphoethanolamine (n-C18:0) [cytosol] | several | - | - | -
2-Acyl-sn-glycero-3-phosphoethanolamine (n-C18:1) transporter via facilitated diffusion (periplasm) | 2-Acyl-sn-glycero-3-phosphoethanolamine (n-C18:1) [periplasm] -> 2-Acyl-sn-glycero-3-phosphoethanolamine (n-C18:1) [cytosol] | several | - | - | -
2-Acyl-sn-glycero-3-phosphoglycerol (n-C12:0) transporter via facilitated diffusion (periplasm) | 2-Acyl-sn-glycero-3-phosphoglycerol (n-C12:0) [periplasm] -> 2-Acyl-sn-glycero-3-phosphoglycerol (n-C12:0) [cytosol] | several | - | - | -
2-Acyl-sn-glycero-3-phosphoglycerol (n-C14:0) transporter via facilitated diffusion (periplasm) | 2-Acyl-sn-glycero-3-phosphoglycerol (n-C14:0) [periplasm] -> 2-Acyl-sn-glycero-3-phosphoglycerol (n-C14:0) [cytosol] | several | - | - | -
2-Acyl-sn-glycero-3-phosphoglycerol (n-C14:1) transporter via facilitated diffusion (periplasm) | 2-Acyl-sn-glycero-3-phosphoglycerol (n-C14:1) [periplasm] -> 2-Acyl-sn-glycero-3-phosphoglycerol (n-C14:1) [cytosol] | several | - | - | -
2-Acyl-sn-glycero-3-phosphoglycerol (n-C16:0) transporter via facilitated diffusion (periplasm) | 2-Acyl-sn-glycero-3-phosphoglycerol (n-C16:0) [periplasm] -> 2-Acyl-sn-glycero-3-phosphoglycerol (n-C16:0) [cytosol] | several | - | - | -
2-Acyl-sn-glycero-3-phosphoglycerol (n-C16:1) transporter via facilitated diffusion (periplasm) | 2-Acyl-sn-glycero-3-phosphoglycerol (n-C16:1) [periplasm] -> 2-Acyl-sn-glycero-3-phosphoglycerol (n-C16:1) [cytosol] | several | - | - | -
2-Acyl-sn-glycero-3-phosphoglycerol (n-C18:0) transporter via facilitated diffusion (periplasm) | 2-Acyl-sn-glycero-3-phosphoglycerol (n-C18:0) [periplasm] -> 2-Acyl-sn-glycero-3-phosphoglycerol (n-C18:0) [cytosol] | several | - | - | -
2-Acyl-sn-glycero-3-phosphoglycerol (n-C18:1) transporter via facilitated diffusion (periplasm) | 2-Acyl-sn-glycero-3-phosphoglycerol (n-C18:1) [periplasm] -> 2-Acyl-sn-glycero-3-phosphoglycerol (n-C18:1) [cytosol] | several | - | - | -
2 ketogluconate transporter | 2-Dehydro-D-gluconate [periplasm] + H+ [periplasm] -> 2-Dehydro-D-gluconate [cytosol] + H+ [cytosol] | several | - | - | -
4-aminobutyrate transport in via proton symport (periplasm) | 4-Aminobutanoate [periplasm] + H+ [periplasm] -> 4-Aminobutanoate [cytosol] + H+ [cytosol] | several | - | k141_31_2 or k141_69_19 | -
N-Acetyl-D-glucosamine transport via PEP:Pyr PTS  (periplasm) | N-Acetyl-D-glucosamine [periplasm] + Phosphoenolpyruvate [cytosol] -> N-Acetyl-D-glucosamine 6-phosphate [cytosol] + Pyruvate [cytosol] | several | - | k141_14_31 or k141_48_8 or (k141_14_31 and k141_48_8) | -
Adenine transport via proton symport (reversible) (periplasm) | Adenine [periplasm] + H+ [periplasm] -> Adenine [cytosol] + H+ [cytosol] | several | - | k141_36_7 or k141_51_49 | -
AEP transport via ABC system periplasm | 2-Aminoethylphosphonate [periplasm] + ATP [cytosol] + H2O [cytosol] -> 2-Aminoethylphosphonate [cytosol] + ADP [cytosol] + H+ [cytosol] + Phosphate [cytosol] | several | - | k141_51_26 or k141_6_33 | -
D-alanyl-D-alanine (DalaDala) transport via ABC system (periplasm) | D-Alanyl-D-alanine [periplasm] + ATP [cytosol] + H2O [cytosol] -> ADP [cytosol] + D-Alanyl-D-alanine [cytosol] + H+ [cytosol] + Phosphate [cytosol] | several | - | (k141_74_165 and k141_74_166) or (k141_15_72 and k141_28_41 and k141_74_164) or (k141_28_41 and k141_74_165 and k141_74_166) or (k141_15_71 and k141_15_72 and k141_28_39 and k141_28_41) or (k141_15_71 and k141_15_72 and k141_28_41 and k141_74_165) or (k141_15_72 and k141_28_41 and k141_74_164 and k141_74_168) or (k141_15_71 and k141_15_72 and k141_28_2 and k141_28_39 and k141_28_41) | -
L-alanine transport via ABC system (periplasm) | L-Alanine [periplasm] + ATP [cytosol] + H2O [cytosol] -> ADP [cytosol] + L-Alanine [cytosol] + H+ [cytosol] + Phosphate [cytosol] | several | - | k141_26_21 and k141_26_22 and k141_26_23 and k141_26_24 | -
L-alanine transport in via proton symport (periplasm) | L-Alanine [periplasm] + H+ [periplasm] -> L-Alanine [cytosol] + H+ [cytosol] | several | - | k141_42_21 | -
Arbutin transport via PEP:Pyr PTS (periplasm) | Arbutin [periplasm] + Phosphoenolpyruvate [cytosol] -> Arbutin 6-phosphate [cytosol] + Pyruvate [cytosol] | several | - | k141_48_8 or (k141_14_31 and k141_48_8) | -
L-arginine transport via ABC system (periplasm) | L-Arginine [periplasm] + ATP [cytosol] + H2O [cytosol] -> ADP [cytosol] + L-Arginine [cytosol] + H+ [cytosol] + Phosphate [cytosol] | several | 3.6.3.21 | k141_74_126 or (k141_10_37 and k141_73_5) or (k141_73_5 and k141_74_126) or (k141_10_37 and k141_20_14 and k141_78_31) or (k141_10_37 and k141_73_6 and k141_78_31) or (k141_10_38 and k141_20_15 and k141_20_17) or (k141_73_5 and k141_73_6 and k141_74_126) | -
L lysine transport in via proton symport  periplasm | L-Arginine [periplasm] + H+ [periplasm] -> L-Arginine [cytosol] + H+ [cytosol] | several | - | k141_78_14 | -
Arsenite transporter via sodium antiport (periplasm) | Arsenite [cytosol] + Sodium [periplasm] -> Arsenite [periplasm] + Sodium [cytosol] | several | - | k141_38_66 | -
L-aspartate transport via ABC system (periplasm) | L-Aspartate [periplasm] + ATP [cytosol] + H2O [cytosol] -> ADP [cytosol] + L-Aspartate [cytosol] + H+ [cytosol] + Phosphate [cytosol] | several | 3.6.3.21 | (k141_20_15 and k141_20_17) or (k141_20_17 and k141_74_126) or (k141_10_38 and k141_20_15 and k141_20_17) or (k141_20_15 and k141_20_17 and k141_74_126) | -
L-aspartate uptake via facillitated diffusion | L-Aspartate [periplasm] <-> L-Aspartate [cytosol] | several | - | - | -
Beta-alanine transport in via proton symport (periplasm) | Beta-Alanine [periplasm] + H+ [periplasm] -> Beta-Alanine [cytosol] + H+ [cytosol] | several | - | k141_42_21 or k141_69_19 | -
Bicarbonate transport via ABC system (periplasm) | ATP [cytosol] + H2O [cytosol] + Bicarbonate [periplasm] -> ADP [cytosol] + H+ [cytosol] + Bicarbonate [cytosol] + Phosphate [cytosol] | several | - | k141_51_44 | -
Benzyl alcohol transport in via proton symport (periplasm) | Benzyl alcohol [periplasm] + H+ [periplasm] -> Benzyl alcohol [cytosol] + H+ [cytosol] | several | - | - | -
Calcium transport via ABC system (periplasm) | ATP [cytosol] + Calcium [periplasm] + H2O [cytosol] -> ADP [cytosol] + Calcium [cytosol] + H+ [cytosol] + Phosphate [cytosol] | several | 3.6.3.8 | k141_15_65 or k141_32_38 | -
Cellobiose transport via PEPPyr PTS | Cellobiose [extracellular space] + Phosphoenolpyruvate [cytosol] -> 6-Phospho-beta-D-glucosyl-(1,4)-D-glucose [cytosol] + Pyruvate [cytosol] | several | - | k141_48_8 or (k141_14_31 and k141_48_8) | -
L-Cysteinylglycine (Cys-Gly) transport via ABC system (periplasm) | ATP [cytosol] + Cys Gly [periplasm] + H2O [cytosol] -> ADP [cytosol] + Cys Gly [cytosol] + H+ [cytosol] + Phosphate [cytosol] | several | - | (k141_15_72 and k141_28_41 and k141_74_164) or (k141_15_71 and k141_15_72 and k141_28_39 and k141_28_41) or (k141_15_71 and k141_15_72 and k141_28_41 and k141_74_165) or (k141_15_72 and k141_28_41 and k141_74_164 and k141_74_168) or (k141_15_71 and k141_15_72 and k141_28_2 and k141_28_39 and k141_28_41) | -
Choline transport via ABC system (periplasm) | ATP [cytosol] + Choline [periplasm] + H2O [cytosol] -> ADP [cytosol] + Choline [cytosol] + H+ [cytosol] + Phosphate [cytosol] | several | - | k141_5_13 | -
Chitobiose transport via PEP:Pyr PTS (periplasm) | N,N'-diacetylchitobiose [periplasm] + Phosphoenolpyruvate [cytosol] -> Diacetylchitobiose-6-phosphate [cytosol] + Pyruvate [cytosol] | several | - | k141_48_8 | -
Citrate proton symport periplasm | Citrate [periplasm] + H+ [periplasm] -> Citrate [cytosol] + H+ [cytosol] | several | - | k141_20_25 or k141_59_8 | -
Chloramphenicol transport via diffusion  periplasm to cytosol | Chloramphenicol [periplasm] -> Chloramphenicol [cytosol] | several | - | - | -
CO2 transporter via diffusion (periplasm) | CO2 [periplasm] <-> CO2 [cytosol] | several | - | none (spontaneous) | -
Creatine transport via proton symport  reversible  periplasm | Creatine cytosol [periplasm] + H+ [periplasm] -> Creatine cytosol [cytosol] + H+ [cytosol] | several | - | k141_20_25 | -
L-carnitine transport via ABC system (periplasm) | ATP [cytosol] + L-Carnitine [periplasm] + H2O [cytosol] -> ADP [cytosol] + L-Carnitine [cytosol] + H+ [cytosol] + Phosphate [cytosol] | several | - | k141_42_8 | -
L-carnitine outward transport (H+ antiport) | L-Carnitine [periplasm] + H+ [periplasm] -> L-Carnitine [cytosol] + H+ [cytosol] | several | - | k141_20_25 | -
Cretinine transport via proton symport  reversible  periplasm | Creatinine [periplasm] + H+ [periplasm] -> Creatinine [cytosol] + H+ [cytosol] | several | - | - | -
Crotonobetaine transport via ABC system (periplasm) | ATP [cytosol] + Crotonobetaine [periplasm] + H2O [cytosol] -> ADP [cytosol] + Crotonobetaine [cytosol] + H+ [cytosol] + Phosphate [cytosol] | several | - | k141_42_8 | -
Cronobetaine outward transport (H+ antiport) | Crotonobetaine [periplasm] + H+ [periplasm] <-> Crotonobetaine [cytosol] + H+ [cytosol] | several | - | k141_20_25 | -
Copper transport via ABC system (periplasm) | ATP [cytosol] + Copper [periplasm] + H2O [cytosol] -> ADP [cytosol] + Copper [cytosol] + H+ [cytosol] + Phosphate [cytosol] | several | 3.6.3.4 | k141_48_10 or (k141_38_1 and k141_41_2) | -
Co transport via diffusion (periplasm to cytosol) | Carbon monoxide [periplasm] <-> Carbon monoxide [cytosol] | several | - | none (spontaneous) | -
D-alanine transport via ABC peptide transporter | D-Alanine [periplasm] + ATP [cytosol] + H2O [cytosol] -> ADP [cytosol] + D-Alanine [cytosol] + H+ [cytosol] + Phosphate [cytosol] | several | - | k141_26_21 and k141_26_22 and k141_26_23 and k141_26_24 | -
D-alanine transport in via proton symport (periplasm) | D-Alanine [periplasm] + H+ [periplasm] -> D-Alanine [cytosol] + H+ [cytosol] | several | - | k141_42_21 | -
D-serine transport in via proton symport (periplasm) | H+ [periplasm] + D-Serine [periplasm] -> H+ [cytosol] + D-Serine [cytosol] | several | - | k141_42_21 | -
1-deoxy-d-xyluose transport | 1-deoxy-D-xylulose [periplasm] + H+ [periplasm] -> 1-deoxy-D-xylulose [cytosol] + H+ [cytosol] | several | - | - | -
Ethanolamine transport in via proton symport | Ethanolamine [periplasm] + H+ [periplasm] -> Ethanolamine [cytosol] + H+ [cytosol] | several | - | k141_74_156 | -
Formaldehyde transport via diffusion (periplasm) | Formaldehyde [periplasm] <-> Formaldehyde [cytosol] | several | - | none (spontaneous) | -
Enterochelin transport2 via ABC system periplasm | ATP [cytosol] + Enterochelin [cytosol] + H2O [cytosol] -> ADP [cytosol] + Enterochelin [periplasm] + H+ [cytosol] + Phosphate [cytosol] | several | - | k141_3_8 | -
Fructose transport via PEP:Pyr PTS (f6p generating) (periplasm) | D-Fructose [periplasm] + Phosphoenolpyruvate [cytosol] -> D-Fructose 6-phosphate [cytosol] + Pyruvate [cytosol] | several | - | k141_48_8 | -
D-fructose transport via PEP:Pyr PTS (periplasm) | D-Fructose [periplasm] + Phosphoenolpyruvate [cytosol] -> D-Fructose 1-phosphate [cytosol] + Pyruvate [cytosol] | several | - | k141_48_8 | -
Sn-glycerol-3-phosphocholine transport via ABC system (periplasm) | ATP [cytosol] + Sn-Glycero-3-phosphocholine [periplasm] + H2O [cytosol] -> ADP [cytosol] + Sn-Glycero-3-phosphocholine [cytosol] + H+ [cytosol] + Phosphate [cytosol] | several | - | (k141_14_38 and k141_37_11 and k141_70_1) or (k141_32_48 and k141_59_30 and k141_70_1) or (k141_37_10 and k141_37_11 and k141_70_1) | -
Sn-glycerol-3-phosphoethanolamine transport via ABC system (periplasm) | ATP [cytosol] + Sn-Glycero-3-phosphoethanolamine [periplasm] + H2O [cytosol] -> ADP [cytosol] + Sn-Glycero-3-phosphoethanolamine [cytosol] + H+ [cytosol] + Phosphate [cytosol] | several | - | (k141_14_38 and k141_37_11 and k141_70_1) or (k141_32_48 and k141_59_30 and k141_70_1) or (k141_37_10 and k141_37_11 and k141_70_1) | -
Sn-glycerol-3-phosphoglycerol transport via ABC system (periplasm) | ATP [cytosol] + Glycerophosphoglycerol [periplasm] + H2O [cytosol] -> ADP [cytosol] + Glycerophosphoglycerol [cytosol] + H+ [cytosol] + Phosphate [cytosol] | several | - | (k141_14_38 and k141_37_11 and k141_70_1) or (k141_32_48 and k141_59_30 and k141_70_1) or (k141_37_10 and k141_37_11 and k141_70_1) | -
Sn-glycerol-3-phosphoethanolamine transport via ABC system (periplasm) | ATP [cytosol] + Sn-Glycero-3-phospho-1-inositol [periplasm] + H2O [cytosol] -> ADP [cytosol] + Sn-Glycero-3-phospho-1-inositol [cytosol] + H+ [cytosol] + Phosphate [cytosol] | several | - | (k141_14_38 and k141_37_11 and k141_70_1) or (k141_32_48 and k141_59_30 and k141_70_1) or (k141_37_10 and k141_37_11 and k141_70_1) | -
Sn-glycerol-3-phosphoserine transport via ABC system (periplasm) | ATP [cytosol] + Glycerophosphoserine [periplasm] + H2O [cytosol] -> ADP [cytosol] + Glycerophosphoserine [cytosol] + H+ [cytosol] + Phosphate [cytosol] | several | - | (k141_14_38 and k141_37_11 and k141_70_1) or (k141_32_48 and k141_59_30 and k141_70_1) or (k141_37_10 and k141_37_11 and k141_70_1) | -
D-galactose transport via ABC system (periplasm) | ATP [cytosol] + D-Galactose [periplasm] + H2O [cytosol] -> ADP [cytosol] + D-Galactose [cytosol] + H+ [cytosol] + Phosphate [cytosol] | several | 3.6.3.17 | k141_20_2 or (k141_20_2 and k141_26_55) or (k141_26_54 and k141_26_55) or (k141_20_1 and k141_20_2 and k141_20_4) or (k141_20_1 and k141_20_2 and k141_20_3 and k141_20_4) | -
D-galactose transport in via proton symport (periplasm) | D-Galactose [periplasm] + H+ [periplasm] -> D-Galactose [cytosol] + H+ [cytosol] | several | - | k141_14_30 | -
D-glucose transport via ABC system (periplasm) | ATP [cytosol] + D-Glucose [periplasm] + H2O [cytosol] -> ADP [cytosol] + D-Glucose [cytosol] + H+ [cytosol] + Phosphate [cytosol] | several | 3.6.3.17 | k141_20_2 or (k141_20_2 and k141_26_55) or (k141_26_54 and k141_26_55) or (k141_59_107 and k141_59_29 and k141_70_1) | -
D-glucose transport via PEP:Pyr PTS (periplasm) | D-Glucose [periplasm] + Phosphoenolpyruvate [cytosol] -> D-Glucose 6-phosphate [cytosol] + Pyruvate [cytosol] | several | - | k141_48_8 | -
D-glucose transport in via proton symport (periplasm) | D-Glucose [periplasm] + H+ [periplasm] -> D-Glucose [cytosol] + H+ [cytosol] | several | - | k141_14_30 | -
L-glutamine transport via ABC system (periplasm) | ATP [cytosol] + L-Glutamine [periplasm] + H2O [cytosol] -> ADP [cytosol] + L-Glutamine [cytosol] + H+ [cytosol] + Phosphate [cytosol] | several | 3.6.3.21 | (k141_10_37 and k141_73_5) or (k141_20_17 and k141_74_125) or (k141_10_38 and k141_20_17 and k141_74_125) or (k141_10_38 and k141_73_5 and k141_74_125) | -
L-glutamate transport via ABC system (periplasm) | ATP [cytosol] + L-Glutamate [periplasm] + H2O [cytosol] -> ADP [cytosol] + L-Glutamate [cytosol] + H+ [cytosol] + Phosphate [cytosol] | several | 3.6.3.21 | (k141_20_15 and k141_20_17) or (k141_20_17 and k141_74_126) or (k141_10_38 and k141_20_15 and k141_20_17) or (k141_20_15 and k141_20_17 and k141_74_126) | -
Glyceraldehyde facilitated diffusion (periplasm) | D-Glyceraldehyde [periplasm] <-> D-Glyceraldehyde [cytosol] | several | - | k141_48_9 | -
Sn-Glycerol 3-phosphate transport via ABC system (periplasm) | ATP [cytosol] + Glycerol 3-phosphate [periplasm] + H2O [cytosol] -> ADP [cytosol] + Glycerol 3-phosphate [cytosol] + H+ [cytosol] + Phosphate [cytosol] | several | 3.6.3.20 | (k141_14_38 and k141_37_11 and k141_70_1) or (k141_32_48 and k141_59_30 and k141_70_1) or (k141_37_10 and k141_37_11 and k141_70_1) | -
Glycerol transport via channel (periplasm) | Glycerol [cytosol] <-> Glycerol [periplasm] | several | - | k141_48_9 (can also be spontaneous) | -
Guanine transport in via proton symport (periplasm) | Guanine [periplasm] + H+ [periplasm] -> Guanine [cytosol] + H+ [cytosol] | several | - | k141_36_7 or k141_51_49 | -
Guanine transport via diffusion (periplasm) | Guanine [periplasm] <-> Guanine [cytosol] | several | - | k141_36_7 or k141_59_24 | -
H2O transport via diffusion (periplasm) | H2O [periplasm] <-> H2O [cytosol] | several | - | k141_22_24 or k141_48_9 (can also be spontaneous) | -
Mercury  Hg2  transport via diffusion  periplasm to cytoplasm | Mercury charged 2 [periplasm] -> Mercury charged 2 [cytosol] | several | - | - | -
L-histidine transport via ABC system (periplasm) | ATP [cytosol] + H2O [cytosol] + L-Histidine [periplasm] -> ADP [cytosol] + H+ [cytosol] + L-Histidine [cytosol] + Phosphate [cytosol] | several | 3.6.3.21 | k141_74_126 or (k141_73_5 and k141_74_126) or (k141_10_38 and k141_20_15 and k141_20_17) or (k141_20_16 and k141_73_5 and k141_74_126) or (k141_26_21 and k141_26_22 and k141_26_23 and k141_26_24) | -
L-histidine reversible transport via proton symport (periplasm) | H+ [periplasm] + L-Histidine [periplasm] -> H+ [cytosol] + L-Histidine [cytosol] | several | - | k141_42_17 | -
L-homoserineserine efflux via proton symport | H+ [periplasm] + L-Homoserine [cytosol] -> H+ [cytosol] + L-Homoserine [periplasm] | several | - | k141_31_6 | -
Hypoxanthine transport in via proton symport (periplasm) | H+ [periplasm] + Hypoxanthine [periplasm] -> H+ [cytosol] + Hypoxanthine [cytosol] | several | - | k141_36_7 | -
Hypoxanthine transport (periplasm) | Hypoxanthine [periplasm] <-> Hypoxanthine [cytosol] | several | - | k141_36_7 | -
Isocitrate transport in via proton symport | H+ [periplasm] + Isocitrate [periplasm] -> H+ [cytosol] + Isocitrate [cytosol] | several | - | k141_59_8 | -
Lactose transport via proton symport (periplasm) | H+ [periplasm] + Lactose [periplasm] -> H+ [cytosol] + Lactose [cytosol] | several | - | k141_75_1 | -
L-lysine transport via ABC system (periplasm) | ATP [cytosol] + H2O [cytosol] + L-Lysine [periplasm] -> ADP [cytosol] + H+ [cytosol] + L-Lysine [cytosol] + Phosphate [cytosol] | several | 3.6.3.21 | k141_74_126 or (k141_10_37 and k141_20_17) or (k141_10_37 and k141_73_5) or (k141_73_5 and k141_74_126) or (k141_73_5 and k141_73_6 and k141_74_126) or (k141_10_37 and k141_10_40 and k141_20_14 and k141_73_5) | -
L-lysine transport in via proton symport (periplasm) | H+ [periplasm] + L-Lysine [periplasm] -> H+ [cytosol] + L-Lysine [cytosol] | several | - | k141_78_14 | -
Maltohexaose transport via ABC system (periplasm) | ATP [cytosol] + H2O [cytosol] + Maltohexaose [periplasm] -> ADP [cytosol] + H+ [cytosol] + Maltohexaose [cytosol] + Phosphate [cytosol] | several | - | (k141_26_40 and k141_59_30 and k141_70_1) or (k141_42_8 and k141_59_30 and k141_70_1) | -
Maltose transport via ABC system (periplasm) | ATP [cytosol] + H2O [cytosol] + Maltose [periplasm] -> ADP [cytosol] + H+ [cytosol] + Maltose [cytosol] + Phosphate [cytosol] | several | 3.6.3.19 | (k141_26_40 and k141_59_30 and k141_70_1) or (k141_42_8 and k141_59_30 and k141_70_1) | -
Maltose transport via PEP:Pyr PTS (periplasm) | Maltose [periplasm] + Phosphoenolpyruvate [cytosol] -> Maltose 6'-phosphate [cytosol] + Pyruvate [cytosol] | several | - | k141_48_8 | -
D-mannose transport via PEP:Pyr PTS (periplasm) | D-Mannose [periplasm] + Phosphoenolpyruvate [cytosol] -> D-Mannose 6-phosphate [cytosol] + Pyruvate [cytosol] | several | - | k141_48_8 | -
Melibiose transport in via symport (periplasm) | H+ [periplasm] + Melibiose [periplasm] -> H+ [cytosol] + Melibiose [cytosol] | several | - | k141_75_1 | -
Methanol reversible transport via diffusion (periplasm) | Methanol [periplasm] <-> Methanol [cytosol] | several | - | none (spontaneous) | -
D-methionine transport via ABC system (periplasm) | ATP [cytosol] + H2O [cytosol] + D-Methionine [periplasm] -> ADP [cytosol] + H+ [cytosol] + D-Methionine [cytosol] + Phosphate [cytosol] | several | - | (k141_38_59 and k141_38_60) or (k141_38_60 and k141_38_61) | -
S-methylmethionine permease (periplasm) | H+ [periplasm] + S-Methyl-L-methionine [periplasm] -> H+ [cytosol] + S-Methyl-L-methionine [cytosol] | several | - | k141_78_14 | -
Ammonium transport out via K+ antiport (periplasm) | Potassium [cytosol] + Ammonium [periplasm] -> Potassium [periplasm] + Ammonium [cytosol] | several | - | k141_59_95 | -
Nitrate transport via ABC system (periplasm) | ATP [cytosol] + H2O [cytosol] + Nitrate [periplasm] -> ADP [cytosol] + H+ [cytosol] + Nitrate [cytosol] + Phosphate [cytosol] | several | 3.6.3.26 | k141_60_15 or (k141_60_15 and k141_63_9) | -